One subsystem of AGORA2 Bacteroidetes oral taxon 274 str F0058, a genome-scale metabolic model of Bacteroidetes oral taxon 274 str F0058, version 2.01: 10 reactions and 6 genes.

- 2 isobutyryl-CoA(4-) + O2 => 2 2-Methylprop-2-enoyl-CoA + 2 H2O in the cytosol. acyl-CoA dehydrogenase (Isobutiryl-CoA) (EC 1.3.8.1), encoded by HMPREF0156_RS00380. MetaNetX MNXR428.
- 2-Oxoglutarate + L-isoleucine <=> 3-methyl-2-oxopentanoate + L-glutamate in the cytosol. Isoleucine Transaminase (EC 2.6.1.42), encoded by HMPREF0156_RS07760. Rhea 24804; KEGG R02199; MetaNetX MNXR96228.
- 3-methyl-2-oxopentanoate + CoA + NAD+ => 2-methylbutanoyl-CoA(4-) + CO2 + NADH in the cytosol. 2-oxoisovalerate dehydrogenase (acylating; 3-methyl-2-oxopentanoate) (EC 1.2.1.25), no gene assigned. MetaNetX MNXR79602.
- 2 2-methylbutanoyl-CoA(4-) + O2 => 2 2-methylcrotonoyl-CoA(4-) + 2 H2O in the cytosol. (S)-2-methylbutanoyl-CoA:oxygen 2,3-oxidoreductase (EC 1.3.8.1), encoded by HMPREF0156_RS00380. MetaNetX MNXR79601.
- 2-Oxoglutarate + L-leucine <=> 4-methyl-2-oxopentanoate + L-glutamate in the cytosol. Leucine Transaminase (EC 2.6.1.42, 2.6.1.6, 2.6.1.67), encoded by HMPREF0156_RS07760. Rhea 18324; KEGG R01090; MetaNetX MNXR96229.
- 4-methyl-2-oxopentanoate + CoA + NAD+ <=> CO2 + Isovaleryl-CoA + NADH in the cytosol. 2-oxoisovalerate dehydrogenase (acylating; 4-methyl-2-oxopentaoate) (EC 1.2.1.25), no gene assigned. MetaNetX MNXR3955.
- 2-Oxoglutarate + L-valine <=> 3-methyl-2-oxobutanoate + L-glutamate in the cytosol. Valine Transaminase (EC 2.6.1.42, 2.6.1.6), encoded by HMPREF0156_RS07760. KEGG R01214; MetaNetX MNXR96230.
- 2-methylacetoacetyl-CoA(4-) + CoA => Acetyl-CoA + Propanoyl-CoA in the cytosol. 2-Methylacetyl-CoA thiolase (EC 2.3.1.16), encoded by HMPREF0156_RS04015. MetaNetX MNXR342.
- H+ + (S)-methylmalonyl-CoA(5-) => CO2 + Propanoyl-CoA in the cytosol. Methylmalonyl Coenzyme A Decarboxylase (EC 4.1.1.9), encoded by HMPREF0156_RS03715. MetaNetX MNXR74464.
- Acetoacetate + Succinyl-CoA <=> Acetoacetyl-CoA + Succinate in the cytosol. 3-oxoacid CoA-transferase (Succinyl-CoA: acetoacetate) (EC 2.8.3.5), encoded by HMPREF0156_RS02315 and HMPREF0156_RS07815. MetaNetX MNXR3946.

Subsystem: Valine, leucine, and isoleucine metabolism